Folate biosynthesis in Saccharomyces cerevisiae S288C
Subsystem of Model Exported from COBRA Toolbox (hongzhonglu/yeast_GEM_multi_omics_analysis), a genome-scale metabolic model of Saccharomyces cerevisiae S288C. It holds 11 reactions and 8 genes.

- chorismate + L-glutamine => 4-amino-4-deoxychorismate + L-glutamate in the cytoplasm. 4-amino-4-deoxychorismate synthase, encoded by ABZ1 [YNR033W].
- 4-amino-4-deoxychorismate => 4-aminobenzoate + H+ + pyruvate in the cytoplasm. 4-aminobenzoate synthase, encoded by ABZ2 [YMR289W].
- 7,8-dihydropteroate + ATP + L-glutamate => ADP + dihydrofolic acid + H+ + phosphate in the cytoplasm. dihydrofolate synthase, encoded by FOL3 [YMR113W]. MetaNetX ID curated (PR #220)
- dihydrofolic acid + H+ + NADPH => NADP(+) + THF in the cytoplasm. dihydrofolate reductase, encoded by DFR1 [YOR236W].
- dihydrofolic acid + H+ + NADPH => NADP(+) + THF in the cytoplasm. dihydrofolate reductase, encoded by DFR1 [YOR236W].
- 7,8-dihydroneopterin => 2-amino-6-(hydroxymethyl)-7,8-dihydropteridin-4-ol + glycolaldehyde in the cytoplasm. dihydroneopterin aldolase, encoded by FOL1 [YNL256W].
- 2-amino-6-(hydroxymethyl)-7,8-dihydropteridin-4-ol + 4-aminobenzoate => 7,8-dihydropteroate + H2O in the cytoplasm. dihydropteroate synthase, encoded by FOL1 [YNL256W]. MetaNetX ID curated (PR #220)
- GTP + H2O => 7,8-dihydroneopterin 3'-triphosphate + formate + H+ in the cytoplasm. GTP cyclohydrolase I, encoded by FOL2 [YGR267C].
- 7,8-dihydroneopterin 3'-triphosphate + 3 H2O => 7,8-dihydroneopterin + 2 H+ + 3 phosphate in the cytoplasm. alkaline phosphatase (dihydroneopterin), encoded by PHO8 [YDR481C]. MetaNetX ID curated (PR #220)
- 7,8-dihydroneopterin 3'-triphosphate + H2O => 7,8-dihydroneopterin 3'-phosphate + diphosphate + H+ in the cytoplasm. dihydroneopterin triphosphate pyrophosphatase, no gene assigned.
- 7,8-dihydroneopterin 3'-phosphate + H2O => 7,8-dihydroneopterin + phosphate in the cytoplasm. dihydroneopterin monophosphate dephosphorylase, encoded by GET3 [YDL100C]. MetaNetX ID curated (PR #220)

Genes: ABZ1, ABZ2, PHO8, DFR1, FOL3, FOL1, GET3, FOL2